Pathway: Biosynthesis of secondary metabolites - Microbulbifer aggregans (part 2 of 3)
KEGG pathway micc01110
Organism: Microbulbifer aggregans (Prokaryotes > Bacteria > other Gammaproteobacteria > Microbulbifer)
Projected from a reference pathway through KEGG orthologs, so not all of it need apply to this organism.

Lysine biosynthesis, DAP aminotransferase pathway, aspartate => lysine (module M00527, partly present)
5. 2,3,4,5-Tetrahydrodipicolinate <=> LL-2,6-Diaminoheptanedioate. Reaction R07613. No gene is listed for this step.
6. LL-2,6-Diaminoheptanedioate <=> meso-2,6-Diaminoheptanedioate (R02735, EC 5.1.1.7). Catalysed by diaminopimelate epimerase: dapF (AUP74_01104).
7. meso-2,6-Diaminoheptanedioate <=> L-Lysine. meso-2,6-Diaminoheptanedioate <=> L-Lysine + CO2 (R00451, EC 4.1.1.20). Catalysed by diaminopimelate decarboxylase: lysA (AUP74_01105).

Threonine biosynthesis, aspartate => homoserine => threonine (module M00018, partly present)
1. L-Aspartate <=> 4-Phospho-L-aspartate. Reaction R00480 (thrA, lysC), as in step 1 of module M00527.
2. 4-Phospho-L-aspartate <=> L-Aspartate 4-semialdehyde. Reaction R02291 (asd2, asd), as in step 2 of module M00527.
3. L-Aspartate 4-semialdehyde <=> L-Homoserine. L-Homoserine + NAD+ <=> L-Aspartate 4-semialdehyde + NADH + H+ (R01773, EC 1.1.1.3). Catalysed by homoserine dehydrogenase: hom (AUP74_03129). Alternatively: L-Homoserine + NADP+ <=> L-Aspartate 4-semialdehyde + NADPH + H+ (R01775, EC 1.1.1.3). Catalysed by homoserine dehydrogenase: hom.
4. L-Homoserine <=> O-Phospho-L-homoserine. Reaction R01771. No gene is listed for this step.
5. O-Phospho-L-homoserine <=> L-Threonine. O-Phospho-L-homoserine + H2O <=> L-Threonine + Orthophosphate (R01466, EC 4.2.3.1). Catalysed by threonine synthase: thrC (AUP74_03128).

Ornithine-ammonia cycle (module M00978, partly present)
1. Ammonia <=> L-Glutamine. ATP + L-Glutamate + Ammonia <=> ADP + Orthophosphate + L-Glutamine (R00253, EC 6.3.1.2). Catalysed by glutamine synthetase: glnA (AUP74_00726), puuA_1 (AUP74_01683), puuA_2 (AUP74_02615), puuA_3 (AUP74_03010), puuA_4 (AUP74_03289).
2. L-Glutamine <=> Carbamoyl phosphate. 2 ATP + L-Glutamine + HCO3- + H2O <=> 2 ADP + Orthophosphate + L-Glutamate + Carbamoyl phosphate (R00575, EC 6.3.5.5). Catalysed by carbamoyl-phosphate synthase large subunit: carB (AUP74_01613); carbamoyl-phosphate synthase small subunit: carA (AUP74_01612).
3. Carbamoyl phosphate <=> L-Citrulline. Carbamoyl phosphate + L-Ornithine <=> Orthophosphate + L-Citrulline (R01398, EC 2.1.3.3). Catalysed by ornithine carbamoyltransferase: argF (AUP74_03266).
4. L-Citrulline <=> N-(L-Arginino)succinate. ATP + L-Citrulline + L-Aspartate <=> AMP + Diphosphate + N-(L-Arginino)succinate (R01954, EC 6.3.4.5). Catalysed by argininosuccinate synthase: argG (AUP74_01910).
5. N-(L-Arginino)succinate <=> L-Arginine. N-(L-Arginino)succinate <=> Fumarate + L-Arginine (R01086, EC 4.3.2.1). Catalysed by argininosuccinate lyase: argH1 (AUP74_01108).
6. L-Arginine <=> CO2 + Ammonia. Reaction R13308. No gene is listed for this step.

Pantothenate biosynthesis, valine/L-aspartate => pantothenate (module M00119, partly present)
1. L-Valine <=> 3-Methyl-2-oxobutanoic acid. Reaction R01214 (ilvE, ilvK), as in step 5 of module M00019.
2. 3-Methyl-2-oxobutanoic acid <=> 2-Dehydropantoate. 5,10-Methylenetetrahydrofolate + 3-Methyl-2-oxobutanoic acid + H2O <=> Tetrahydrofolate + 2-Dehydropantoate (R01226, EC 2.1.2.11). Catalysed by 3-methyl-2-oxobutanoate hydroxymethyltransferase: panB (AUP74_01665).
3. 2-Dehydropantoate <=> (R)-Pantoate. Reaction R02472. No gene is listed for this step.
4. New starting compound: L-Aspartate <=> beta-Alanine. Reaction R00489. No gene is listed for this step.
5. (R)-Pantoate + beta-Alanine <=> Pantothenate. ATP + (R)-Pantoate + beta-Alanine <=> AMP + Diphosphate + Pantothenate (R02473, EC 6.3.2.1). Catalysed by pantoate--beta-alanine ligase: panC (AUP74_01213).

C10-C20 isoprenoid biosynthesis, bacteria (module M00364, partly present)
1. Dimethylallyl diphosphate + Isopentenyl diphosphate <=> Geranyl diphosphate. Dimethylallyl diphosphate + Isopentenyl diphosphate <=> Diphosphate + Geranyl diphosphate (R01658, EC 2.5.1.1). Catalysed by farnesyl diphosphate synthase: ispA (AUP74_00299).
2. Geranyl diphosphate + Isopentenyl diphosphate <=> trans,trans-Farnesyl diphosphate. Geranyl diphosphate + Isopentenyl diphosphate <=> Diphosphate + trans,trans-Farnesyl diphosphate (R02003, EC 2.5.1.10). Catalysed by farnesyl diphosphate synthase: ispA.
3. trans,trans-Farnesyl diphosphate + Isopentenyl diphosphate <=> Geranylgeranyl diphosphate. Reaction R02061. No gene is listed for this step.

Tyrosine biosynthesis, chorismate => arogenate => tyrosine (module M00040, partly present)
1. Chorismate <=> Prephenate (R01715, EC 5.4.99.5). Catalysed by chorismate mutase / prephenate dehydratase: pheA (AUP74_02984).
2. Prephenate <=> L-Arogenate. Reaction R01731. No gene is listed for this step.
3. L-Arogenate <=> L-Tyrosine. L-Arogenate + NAD+ <=> L-Tyrosine + CO2 + NADH + H+ (R00732, EC 1.3.1.43). Catalysed by cyclohexadieny/prephenate dehydrogenase / 3-phosphoshikimate 1-carboxyvinyltransferase: aroA.

Further reactions
Delta7-Avenasterol <=> 5-Dehydroavenasterol. Delta7-Avenasterol + 2 Ferrocytochrome b5 + Oxygen + 2 H+ <=> 5-Dehydroavenasterol + 2 Ferricytochrome b5 + 2 H2O (R07486, EC 1.14.19.20). Catalysed by Delta7-sterol 5-desaturase: AUP74_01594.
Episterol <=> 5-Dehydroepisterol. Episterol + 2 Ferrocytochrome b5 + Oxygen + 2 H+ <=> 5-Dehydroepisterol + 2 Ferricytochrome b5 + 2 H2O (R07491, EC 1.14.19.20). Catalysed by Delta7-sterol 5-desaturase: AUP74_01594.
3-Oxo-OPC8-CoA <=> OPC6-CoA. OPC6-CoA + Acetyl-CoA <=> CoA + 3-Oxo-OPC8-CoA (R07891, EC 2.3.1.16). Catalysed by acetyl-CoA acyltransferase: fadA_2 (AUP74_02258).
3-Oxo-OPC6-CoA <=> OPC4-CoA. OPC4-CoA + Acetyl-CoA <=> CoA + 3-Oxo-OPC6-CoA (R07895, EC 2.3.1.16). Catalysed by acetyl-CoA acyltransferase: fadA_2.
3-Oxo-OPC4-CoA <=> (+)-7-Isojasmonic acid CoA. (+)-7-Isojasmonic acid CoA + Acetyl-CoA <=> CoA + 3-Oxo-OPC4-CoA (R07899, EC 2.3.1.16). Catalysed by acetyl-CoA acyltransferase: fadA_2.
Acetyl-CoA <=> Acetoacetyl-CoA. 2 Acetyl-CoA <=> CoA + Acetoacetyl-CoA (R00238, EC 2.3.1.16, 2.3.1.9). Catalysed by acetyl-CoA C-acetyltransferase: fadA_1 (AUP74_00505), fadA_3 (AUP74_02416), fadI (AUP74_03310), thlA (AUP74_03386); acetyl-CoA acyltransferase: fadA_2.
trans-Anhydromevalonate 5-phosphate <=> Isopentenyl phosphate. trans-Anhydromevalonate 5-phosphate <=> Isopentenyl phosphate + CO2 (R12895, EC 4.1.1.126). Catalysed by flavin prenyltransferase: AUP74_01690.
1,4-Dihydroxy-2-naphthoyl-CoA <=> 1,4-Dihydroxy-2-naphthoate. 1,4-Dihydroxy-2-naphthoyl-CoA + H2O <=> 1,4-Dihydroxy-2-naphthoate + CoA (R07262, EC 3.1.2.28). Catalysed by 1,4-dihydroxy-2-naphthoyl-CoA hydrolase: ydiI (AUP74_00389).
2-Phosphoglycolate <=> Glycolate. 2-Phosphoglycolate + H2O <=> Glycolate + Orthophosphate (R01334, EC 3.1.3.18). Catalysed by phosphoglycolate phosphatase: ppaX (AUP74_02638).
Glycolate + Oxygen <=> Glyoxylate + Hydrogen peroxide (R00475, EC 1.1.3.15). Catalysed by glycolate dehydrogenase FAD-linked subunit: AUP74_02809; glycolate dehydrogenase FAD-binding subunit: AUP74_02808; glycolate dehydrogenase iron-sulfur subunit: glpC (AUP74_02807).
Hydrogen peroxide <=> Oxygen. 2 Hydrogen peroxide <=> Oxygen + 2 H2O (R00009, EC 1.11.1.6). Catalysed by catalase: katA (AUP74_01954).
Glycine <=> L-Serine. 5,10-Methylenetetrahydrofolate + Glycine + H2O <=> Tetrahydrofolate + L-Serine (R00945, EC 2.1.2.1). Catalysed by glycine hydroxymethyltransferase: glyA2 (AUP74_00317).
Hydroxypyruvate <=> D-Glycerate. D-Glycerate + NAD+ <=> Hydroxypyruvate + NADH + H+ (R01388, EC 1.1.1.29). Catalysed by glycerate dehydrogenase: AUP74_01573.
D-Glycerate <=> 3-Phospho-D-glycerate. ATP + D-Glycerate <=> ADP + 3-Phospho-D-glycerate (R01514, EC 2.7.1.31). Catalysed by D-glycerate 3-kinase: AUP74_01518.
Glycine <=> Ammonia. Glycine + Tetrahydrofolate + NAD+ <=> 5,10-Methylenetetrahydrofolate + Ammonia + CO2 + NADH + H+ (R01221, EC 1.4.1.27). Catalysed by glycine cleavage system P protein (glycine dehydrogenase): gcvP (AUP74_01816); dihydrolipoyl dehydrogenase: lpdG (AUP74_03332); glycine cleavage system T protein (aminomethyltransferase): gcvT (AUP74_00484); glycine cleavage system H protein: gcvH (AUP74_00483).
Demethylmenaquinol <=> Menaquinol. Demethylmenaquinol + S-Adenosyl-L-methionine <=> Menaquinol + S-Adenosyl-L-homocysteine (R09736, EC 2.1.1.163). Catalysed by demethylmenaquinone methyltransferase / 2-methoxy-6-polyprenyl-1,4-benzoquinol methylase: ubiE_2.
D-Mannose 6-phosphate <=> D-Mannose 1-phosphate (R01818, EC 5.4.2.8). Catalysed by phosphomannomutase: algC_2 (AUP74_01418); phosphomannomutase / phosphoglucomutase: algC_1 (AUP74_00812).
D-Mannose 1-phosphate <=> GDP-mannose. GTP + D-Mannose 1-phosphate <=> Diphosphate + GDP-mannose (R00885, EC 2.7.7.13). Catalysed by mannose-1-phosphate guanylyltransferase: manC1_1 (AUP74_00446), manC1_2 (AUP74_01754).
Anthraniloyl-CoA <=> 2-Methylquinolin-4-ol. Anthraniloyl-CoA + 2 Malonyl-CoA <=> 2-Methylquinolin-4-ol + 3 CO2 + 3 CoA (R12049, EC 2.3.1.-). Catalysed by acyl carrier protein: AUP74_02555, acpP (AUP74_02631).
Indoleglycerol phosphate <=> Indole. Indoleglycerol phosphate <=> Indole + D-Glyceraldehyde 3-phosphate (R02340, EC 4.2.1.20). Catalysed by tryptophan synthase alpha chain: trpA; tryptophan synthase beta chain: trpB.
L-Methionine <=> S-Adenosyl-L-methionine. Orthophosphate + Diphosphate + S-Adenosyl-L-methionine <=> ATP + L-Methionine + H2O (R00177, EC 2.5.1.6). Catalysed by S-adenosylmethionine synthetase: metK_1 (AUP74_00604), rmlD_4 (AUP74_01818), metK_2 (AUP74_02892).
L-Tryptophan <=> 7-Chloro-L-tryptophan. L-Tryptophan + FADH2 + Cl- + Oxygen + H+ <=> 7-Chloro-L-tryptophan + FAD + 2 H2O (R09570, EC 1.14.19.9). Catalysed by tryptophan 7-halogenase: rebH_2 (AUP74_00047), rebH_3 (AUP74_00418), rebH_5 (AUP74_01694), rebH_6 (AUP74_01714), rebH_7 (AUP74_01717).
Prephenate <=> Phenylpyruvate. Prephenate <=> Phenylpyruvate + H2O + CO2 (R01373, EC 4.2.1.51). Catalysed by chorismate mutase / prephenate dehydratase: pheA.
Phenylpyruvate <=> L-Phenylalanine. L-Phenylalanine + 2-Oxoglutarate <=> Phenylpyruvate + L-Glutamate (R00694, EC 2.6.1.1, 2.6.1.9). Catalysed by aspartate aminotransferase: aspC_2 (AUP74_02784); histidinol-phosphate aminotransferase: hisC.
L-Arogenate <=> L-Phenylalanine. L-Arogenate <=> L-Phenylalanine + H2O + CO2 (R00691, EC 4.2.1.51). Catalysed by chorismate mutase / prephenate dehydratase: pheA.
L-Glutamate + L-Cysteine => gamma-L-Glutamyl-L-cysteine. ATP + L-Glutamate + L-Cysteine <=> ADP + Orthophosphate + gamma-L-Glutamyl-L-cysteine (R00894, EC 6.3.2.2). Catalysed by glutamate---cysteine ligase: gshA (AUP74_00784).
L-Histidine => Hercynine. L-Histidine + 3 S-Adenosyl-L-methionine + H+ <=> Hercynine + 3 S-Adenosyl-L-homocysteine (R01169, EC 2.1.1.44). Catalysed by L-histidine Nalpha-methyltransferase: egtD (AUP74_02569).
trans,trans-Farnesyl diphosphate <=> di-trans,poly-cis-Undecaprenyl diphosphate. trans,trans-Farnesyl diphosphate + 8 Isopentenyl diphosphate <=> di-trans,poly-cis-Undecaprenyl diphosphate + 8 Diphosphate (R06447, EC 2.5.1.31). Catalysed by undecaprenyl diphosphate synthase: ispU (AUP74_03149).
trans,trans-Farnesyl diphosphate <=> all-trans-Octaprenyl diphosphate. trans,trans-Farnesyl diphosphate + 5 Isopentenyl diphosphate <=> all-trans-Octaprenyl diphosphate + 5 Diphosphate (R09248, EC 2.5.1.90). Catalysed by octaprenyl-diphosphate synthase: ispB (AUP74_01419).
Acyl-carrier protein + Malonyl-CoA <=> Malonyl-[acyl-carrier protein]. Malonyl-CoA + Acyl-carrier protein <=> CoA + Malonyl-[acyl-carrier protein] (R01626, EC 2.3.1.39). Catalysed by [acyl-carrier-protein] S-malonyltransferase: fabD (AUP74_02633).
Acetyl-CoA <=> Malonyl-CoA. ATP + Acetyl-CoA + HCO3- <=> ADP + Orthophosphate + Malonyl-CoA (R00742, EC 6.4.1.2). Catalysed by acetyl-CoA carboxylase, biotin carboxylase subunit: accC (AUP74_01316); acetyl-CoA carboxylase carboxyl transferase subunit alpha: accA (AUP74_02027); acetyl-CoA carboxylase carboxyl transferase subunit beta: accD (AUP74_03236); acetyl-CoA carboxylase biotin carboxyl carrier protein: accB (AUP74_01317).
Acetaldehyde <=> Acetate. Acetaldehyde + NAD+ + H2O <=> Acetate + NADH + H+ (R00710, EC 1.2.1.3). Catalysed by aldehyde dehydrogenase (NAD+): AUP74_00937, alkH (AUP74_01927), ald_2 (AUP74_03191).
Acetate <=> Acetyl-CoA. ATP + Acetate + CoA <=> AMP + Diphosphate + Acetyl-CoA (R00235, EC 6.2.1.1). Catalysed by acetyl-CoA synthetase: acsA_1 (AUP74_01215), acs (AUP74_01735), acsA_3 (AUP74_02551).
Propanoyl-CoA + Acetyl-CoA <=> 2-Methylacetoacetyl-CoA. Propanoyl-CoA + Acetyl-CoA <=> CoA + 2-Methylacetoacetyl-CoA (R00927, EC 2.3.1.16). Catalysed by acetyl-CoA acyltransferase: fadA_2.
cis-beta-D-Glucosyl-2-hydroxycinnamate <=> cis-2-Hydroxycinnamate. cis-beta-D-Glucosyl-2-hydroxycinnamate + H2O <=> cis-2-Hydroxycinnamate + D-Glucose (R04998, EC 3.2.1.21). Catalysed by beta-glucosidase: bglX_1 (AUP74_01723), bglX_2 (AUP74_01724).
Malonyl-CoA <=> Dodecanoyl-[acyl-carrier protein]. Malonyl-CoA + Acetyl-CoA <=> Dodecanoyl-[acyl-carrier protein] (R11671). Catalysed by 3-oxoacyl-[acyl-carrier protein] reductase: fabG_4 (AUP74_01933), fabG_6 (AUP74_02632), fabG_11 (AUP74_03311); [acyl-carrier-protein] S-malonyltransferase: fabD.
4-Hydroxybenzoyl-CoA <=> 4-Hydroxybenzoate. 4-Hydroxybenzoyl-CoA + H2O <=> 4-Hydroxybenzoate + CoA (R01301, EC 3.1.2.23). Catalysed by 4-hydroxybenzoyl-CoA thioesterase: ybgC (AUP74_00187).
L-Aspartate <=> Oxaloacetate. L-Aspartate + 2-Oxoglutarate <=> Oxaloacetate + L-Glutamate (R00355, EC 2.6.1.1). Catalysed by aspartate aminotransferase: aspC_2.
Oxaloacetate <=> Phosphoenolpyruvate. ATP + Oxaloacetate <=> ADP + Phosphoenolpyruvate + CO2 (R00341, EC 4.1.1.49). Catalysed by phosphoenolpyruvate carboxykinase (ATP): pckA (AUP74_00713).
Pyruvate <=> Phosphoenolpyruvate. ATP + Pyruvate + H2O <=> AMP + Phosphoenolpyruvate + Orthophosphate (R00199, EC 2.7.9.2). Catalysed by pyruvate, water dikinase: ppsA_1 (AUP74_02549), ppsA_2 (AUP74_02606).
Pyruvate <=> Phosphoenolpyruvate. ATP + Pyruvate <=> ADP + Phosphoenolpyruvate (R00200, EC 2.7.1.40). Catalysed by pyruvate kinase: pykA_1 (AUP74_00050), pykA_2 (AUP74_00640).
Pyruvate <=> Acetyl-CoA. Pyruvate + CoA + NAD+ <=> Acetyl-CoA + CO2 + NADH + H+ (R00209, EC 1.2.1.104). Catalysed by pyruvate dehydrogenase E1 component subunit alpha: acoA (AUP74_02552); pyruvate dehydrogenase E1 component subunit beta: bfmBAB_2 (AUP74_02553); pyruvate dehydrogenase E1 component: aceE_1 (AUP74_00168), aceE_2 (AUP74_02845); dihydrolipoyl dehydrogenase: lpdG; pyruvate dehydrogenase E2 component (dihydrolipoyllysine-residue acetyltransferase): aceF (AUP74_00167), pdhC_1 (AUP74_00232), pdhC_3 (AUP74_02554).
4-Coumarate <=> 4-Hydroxystyrene. 4-Coumarate <=> 4-Hydroxystyrene + CO2 (R02952, EC 4.1.1.102). Catalysed by flavin prenyltransferase: AUP74_01690.
Sinapyl alcohol <=> Syringyl lignin (R03919, EC 1.11.1.21). Catalysed by catalase-peroxidase: katG2_1 (AUP74_02159), katG2_2 (AUP74_02305).
Dopamine <=> 3,4-Dihydroxyphenylacetaldehyde. Dopamine + H2O + Oxygen <=> 3,4-Dihydroxyphenylacetaldehyde + Ammonia + Hydrogen peroxide (R04300, EC 1.4.3.4). Catalysed by monoamine oxidase: rebO (AUP74_00316), puo (AUP74_02000).
L-Tyrosine <=> 3-(4-Hydroxyphenyl)pyruvate. L-Tyrosine + 2-Oxoglutarate <=> 3-(4-Hydroxyphenyl)pyruvate + L-Glutamate (R00734, EC 2.6.1.1, 2.6.1.9). Catalysed by aspartate aminotransferase: aspC_2; histidinol-phosphate aminotransferase: hisC.
Coniferyl alcohol <=> Guaiacyl lignin (R02596, EC 1.11.1.21). Catalysed by catalase-peroxidase: katG2_1, katG2_2.
4-Coumaryl alcohol <=> p-Hydroxyphenyl lignin (R04007, EC 1.11.1.21). Catalysed by catalase-peroxidase: katG2_1, katG2_2.
Dimethylallyl diphosphate <=> tRNA containing 6-isopentenyladenosine. Dimethylallyl diphosphate + tRNA adenine <=> Diphosphate + tRNA containing 6-isopentenyladenosine (R01122, EC 2.5.1.75). Catalysed by tRNA dimethylallyltransferase: miaA (AUP74_01178).
Dimethylallyl diphosphate <=> 1-Hydroxy-2-methyl-2-butenyl 4-diphosphate. Dimethylallyl diphosphate + 2 Oxidized ferredoxin + H2O <=> 1-Hydroxy-2-methyl-2-butenyl 4-diphosphate + 2 Reduced ferredoxin + 2 H+ (R08210, EC 1.17.7.4). Catalysed by 4-hydroxy-3-methylbut-2-en-1-yl diphosphate reductase: ispH.
Menaquinone <=> Menaquinol. Menaquinone + H+ + NADH <=> Menaquinol + NAD+ (R02964, EC 1.6.5.2). Catalysed by NAD(P)H dehydrogenase (quinone): AUP74_03220.
Phylloquinol <=> Phylloquinone. Phylloquinone + NADH + H+ <=> Phylloquinol + NAD+ (R03816, EC 1.6.5.2). Catalysed by NAD(P)H dehydrogenase (quinone): AUP74_03220.
L-Valine <=> 3-Methyl-2-oxobutanoic acid. L-Valine + Pyruvate <=> 3-Methyl-2-oxobutanoic acid + L-Alanine (R01215, EC 2.6.1.66). Catalysed by alanine-synthesizing transaminase: alaA (AUP74_02131).
L-Valine <=> 3-Methyl-2-oxobutanoic acid. L-Valine + H2O + NAD+ <=> 3-Methyl-2-oxobutanoic acid + Ammonia + NADH + H+ (R01434, EC 1.4.1.9). Catalysed by leucine dehydrogenase: ldh (AUP74_03030).
L-Isoleucine <=> (S)-3-Methyl-2-oxopentanoic acid. L-Isoleucine + NAD+ + H2O <=> (S)-3-Methyl-2-oxopentanoic acid + Ammonia + NADH + H+ (R02196, EC 1.4.1.9). Catalysed by leucine dehydrogenase: ldh.
2-Oxoglutarate <=> Succinyl-CoA. 2-Oxoglutarate + CoA + NAD+ <=> Succinyl-CoA + CO2 + NADH + H+ (R08549, EC 1.2.1.105). Catalysed by 2-oxoglutarate dehydrogenase E1 component: sucA (AUP74_03334); dihydrolipoyl dehydrogenase: lpdG; 2-oxoglutarate dehydrogenase E2 component (dihydrolipoamide succinyltransferase): sucB (AUP74_03333).
L-Glutamate <=> 2-Oxoglutarate. 2 L-Glutamate + NADP+ <=> L-Glutamine + 2-Oxoglutarate + NADPH + H+ (R00114, EC 1.4.1.13). Catalysed by glutamate synthase (NADPH) large chain: gltB_1 (AUP74_01165); glutamate synthase (NADPH) small chain: gltD (AUP74_01166).
L-Glutamate <=> L-Glutamyl 5-phosphate. ATP + L-Glutamate <=> ADP + L-Glutamyl 5-phosphate (R00239, EC 2.7.2.11). Catalysed by glutamate 5-kinase: proB (AUP74_01423).
L-Glutamate <=> N-Acetyl-L-glutamate. Acetyl-CoA + L-Glutamate <=> CoA + N-Acetyl-L-glutamate (R00259, EC 2.3.1.1). Catalysed by glutamate N-acetyltransferase / amino-acid N-acetyltransferase: argJ (AUP74_03362); amino-acid N-acetyltransferase: argA (AUP74_00462).
N-Acetyl-L-glutamate <=> N-Acetyl-L-glutamate 5-phosphate. ATP + N-Acetyl-L-glutamate <=> ADP + N-Acetyl-L-glutamate 5-phosphate (R02649, EC 2.7.2.8). Catalysed by acetylglutamate kinase: argB (AUP74_00813).
L-Glutamate + L-Aspartate 4-semialdehyde <=> 2-Oxoglutarate + L-2,4-Diaminobutanoate (R06977, EC 2.6.1.76). Catalysed by diaminobutyrate-2-oxoglutarate transaminase: ectB (AUP74_00282).
Uroporphyrinogen I <=> Coproporphyrinogen I. Uroporphyrinogen I <=> Coproporphyrinogen I + 4 CO2 (R04972, EC 4.1.1.37). Catalysed by uroporphyrinogen decarboxylase: hemE.
Heme <=> Heme O. Heme + H2O + trans,trans-Farnesyl diphosphate <=> Heme O + Diphosphate (R07411, EC 2.5.1.141). Catalysed by heme o synthase: ctaB (AUP74_00957).
Heme O <=> Heme A. Heme O + H2O + 2 Acceptor <=> Heme A + 2 Reduced acceptor (R07412, EC 1.17.99.9). Catalysed by heme a synthase: ctaA (AUP74_00956).
3-Phospho-D-glycerate <=> 3-Phospho-D-glyceroyl phosphate. ATP + 3-Phospho-D-glycerate <=> ADP + 3-Phospho-D-glyceroyl phosphate (R01512, EC 2.7.2.3). Catalysed by phosphoglycerate kinase: pgk (AUP74_00582).
3-Phospho-D-glycerate <=> 3-Phosphonooxypyruvate. 3-Phospho-D-glycerate + NAD+ <=> 3-Phosphonooxypyruvate + NADH + H+ (R01513, EC 1.1.1.95). Catalysed by D-3-phosphoglycerate dehydrogenase / 2-oxoglutarate reductase: serA (AUP74_00578).
L-Serine <=> Pyruvate. L-Serine <=> Pyruvate + Ammonia (R00220, EC 4.3.1.17, 4.3.1.19). Catalysed by L-serine dehydratase: sdaA (AUP74_02708); threonine dehydratase: ilvA (AUP74_00498), tdcB (AUP74_01928).
L-Serine <=> O-Phospho-L-serine. O-Phospho-L-serine + H2O <=> L-Serine + Orthophosphate (R00582, EC 3.1.3.3). Catalysed by phosphoserine phosphatase: serB_2 (AUP74_01232).
O-Phospho-L-serine <=> 3-Phosphonooxypyruvate. O-Phospho-L-serine + 2-Oxoglutarate <=> 3-Phosphonooxypyruvate + L-Glutamate (R04173, EC 2.6.1.52). Catalysed by phosphoserine aminotransferase: serC (AUP74_02985).
L-Homocysteine <=> L-Methionine. 5-Methyltetrahydrofolate + L-Homocysteine <=> Tetrahydrofolate + L-Methionine (R00946, EC 2.1.1.13). Catalysed by 5-methyltetrahydrofolate--homocysteine methyltransferase: metH (AUP74_02672).
2-(2'-Methylthio)ethylmalic acid <=> 3-(2'-Methylthio)ethylmalic acid (R08620, EC 4.2.1.170). Catalysed by 3-isopropylmalate/(R)-2-methylmalate dehydratase large subunit: leuC_1, leuC_2.
2-Oxo-5-methylthiopentanoic acid <=> Homomethionine. 2-Oxo-5-methylthiopentanoic acid + L-Amino acid <=> Homomethionine + 2-Oxo acid (R08622, EC 2.6.1.-). Catalysed by branched-chain amino acid aminotransferase: ilvE, ilvK.
L-Homocysteine <=> L-Methionine. 5-Methyltetrahydropteroyltri-L-glutamate + L-Homocysteine <=> Tetrahydropteroyltri-L-glutamate + L-Methionine (R04405, EC 2.1.1.14). Catalysed by 5-methyltetrahydropteroyltriglutamate--homocysteine methyltransferase: metE (AUP74_02887).
2-Phospho-D-glycerate <=> Phosphoenolpyruvate. 2-Phospho-D-glycerate <=> Phosphoenolpyruvate + H2O (R00658, EC 4.2.1.11). Catalysed by enolase 1/2/3: eno (AUP74_02034).
2-Phospho-D-glycerate <=> 3-Phospho-D-glycerate (R01518, EC 5.4.2.12). Catalysed by 2,3-bisphosphoglycerate-independent phosphoglycerate mutase: gpmI (AUP74_00649).
Ammonia <=> L-Glutamine. L-Glutamine + H2O <=> L-Glutamate + Ammonia (R00256, EC 3.5.1.2, 6.3.5.5). Catalysed by glutaminase: glsA1 (AUP74_02696); carbamoyl-phosphate synthase large subunit: carB; carbamoyl-phosphate synthase small subunit: carA.
L-Proline <=> (S)-1-Pyrroline-5-carboxylate. L-Proline + NAD+ <=> (S)-1-Pyrroline-5-carboxylate + NADH + H+ (R01248, EC 1.5.1.2). Catalysed by pyrroline-5-carboxylate reductase: proC (AUP74_01115).
L-Proline <=> (S)-1-Pyrroline-5-carboxylate. L-Proline + NADP+ <=> (S)-1-Pyrroline-5-carboxylate + NADPH + H+ (R01251, EC 1.5.1.2). Catalysed by pyrroline-5-carboxylate reductase: proC.
L-Proline <=> (S)-1-Pyrroline-5-carboxylate. L-Proline + Quinone <=> (S)-1-Pyrroline-5-carboxylate + Hydroquinone (R01253, EC 1.5.5.2). Catalysed by RHH-type transcriptional regulator, proline utilization regulon repressor / proline dehydrogenase / delta 1-pyrroline-5-carboxylate dehydrogenase: putA (AUP74_02762).
ATP + Glycerol <=> ADP + sn-Glycerol 3-phosphate (R00847, EC 2.7.1.30). Catalysed by glycerol kinase: glpK (AUP74_02068).
Links D-Glyceraldehyde and D-Glycerate. D-Glyceraldehyde + NAD+ + H2O <=> D-Glycerate + NADH + H+ (R01752, EC 1.2.1.3). Catalysed by aldehyde dehydrogenase (NAD+): AUP74_00937, alkH, ald_2.
Links Triacylglycerol and 1,2-Diacyl-sn-glycerol. Triacylglycerol + H2O <=> 1,2-Diacyl-sn-glycerol + Fatty acid (R02250, EC 3.1.1.3). Catalysed by triacylglycerol lipase: AUP74_00565, AUP74_01562, AUP74_03196.
CDP-diacylglycerol <=> Phosphatidylserine. CDP-diacylglycerol + L-Serine <=> CMP + Phosphatidylserine (R01800, EC 2.7.8.8). Catalysed by CDP-diacylglycerol---serine O-phosphatidyltransferase: AUP74_01460.
Phosphatidylserine <=> Phosphatidylethanolamine. Phosphatidylserine <=> Phosphatidylethanolamine + CO2 (R02055, EC 4.1.1.65). Catalysed by phosphatidylserine decarboxylase: psd (AUP74_01169).
Phosphatidate <=> CDP-diacylglycerol. CTP + Phosphatidate <=> Diphosphate + CDP-diacylglycerol (R01799, EC 2.7.7.41). Catalysed by phosphatidate cytidylyltransferase: cdsA (AUP74_03148).
1,2-Diacyl-sn-glycerol <=> Phosphatidate. ATP + 1,2-Diacyl-sn-glycerol <=> ADP + Phosphatidate (R02240, EC 2.7.1.107). Catalysed by diacylglycerol kinase (ATP): dgkA (AUP74_01274); diacylglycerol kinase (ATP): bmrU (AUP74_02325).
Phosphatidylcholine <=> (9Z,12Z,15Z)-Octadecatrienoic acid. Phosphatidylcholine + H2O <=> 1-Acyl-sn-glycero-3-phosphocholine + (9Z,12Z,15Z)-Octadecatrienoic acid (R07859, EC 3.1.1.4). Catalysed by phospholipase A1/A2: pldA (AUP74_00090).
Phosphatidylcholine <=> (9Z,12Z,15Z)-Octadecatrienoic acid. Phosphatidylcholine + H2O <=> 2-Acyl-sn-glycero-3-phosphocholine + (9Z,12Z,15Z)-Octadecatrienoic acid (R07860, EC 3.1.1.32). Catalysed by phospholipase A1/A2: pldA.
ADP <=> ATP. ATP + NDP <=> ADP + Nucleoside triphosphate (R00331, EC 2.7.4.6). Catalysed by nucleoside-diphosphate kinase: ndk (AUP74_01847).
L-Glutamate 5-semialdehyde <=> L-Glutamyl 5-phosphate. L-Glutamate 5-semialdehyde + Orthophosphate + NADP+ <=> L-Glutamyl 5-phosphate + NADPH + H+ (R03313, EC 1.2.1.41). Catalysed by glutamate-5-semialdehyde dehydrogenase: proA (AUP74_01701).
N-Acetyl-L-glutamate 5-semialdehyde <=> N-Acetyl-L-glutamate 5-phosphate. N-Acetyl-L-glutamate 5-semialdehyde + Orthophosphate + NADP+ <=> N-Acetyl-L-glutamate 5-phosphate + NADPH + H+ (R03443, EC 1.2.1.38). Catalysed by N-acetyl-gamma-glutamyl-phosphate reductase: argC (AUP74_01337).
